Styrene degradation - Hymenobacter sp. DG25B
KEGG pathway hyd00643
Organism: Hymenobacter sp. DG25B (Prokaryotes > Bacteria > Bacteroidota > Hymenobacter)
Projected from a reference pathway through KEGG orthologs, so not all of it need apply to this organism.
Class: Metabolism > Xenobiotics biodegradation and metabolism

Reactions:
- Homogentisate => 4-Maleylacetoacetate. Homogentisate + Oxygen <=> 4-Maleylacetoacetate (R02519, EC 1.13.11.5). Catalysed by homogentisate 1,2-dioxygenase: PK28_00785.
- 4-Fumarylacetoacetate => Fumarate + Acetoacetate. Acetoacetate + Fumarate <=> 4-Fumarylacetoacetate + H2O (R01364, EC 3.7.1.2). Catalysed by fumarylacetoacetase: PK28_09340.
- Acrylamide => Acrylic acid. Acrylic acid + Ammonia <=> Acrylamide + H2O (R05551, EC 3.5.1.4). Catalysed by amidase: PK28_12785.
- 2-Phenylacetamide => Phenylacetic acid. 2-Phenylacetamide + H2O <=> Phenylacetic acid + Ammonia (R02540, EC 3.5.1.4). Catalysed by amidase: PK28_12785.
